# Flagellar assembly - Burkholderia cepacia GG4
KEGG pathway bct02040
Organism: Burkholderia cepacia GG4 (Prokaryotes > Bacteria > Betaproteobacteria > Burkholderia)
Projected from a reference pathway through KEGG orthologs, so not all of it need apply to this organism.
Class: Cellular Processes > Cell motility

Genes:
* GEM_0378: flagellar hook-basal body complex subunit FliE [K02408]
* GEM_0377: flagellar MS-ring protein [K02409]
* GEM_0376: Flagellar motor switch protein [K02410]
* GEM_0375: flagellar assembly protein H [K02411]
* GEM_0374: flagellar protein export ATPase FliI [K02412; EC 7.4.2.8]
* GEM_0373: flagellar export protein FliJ [K02413]
* GEM_0372: flagellar hook-length control protein [K02414]
* GEM_0039: flagellar basal body-associated protein FliL [K02415]
* GEM_0038: flagellar motor switch protein FliM [K02416]
* GEM_0037: Type III secretion system outer membrane O protein [K02417]
* GEM_0036: flagellar biosynthesis protein FliO [K02418]
* GEM_0035: flagellar biosynthesis protein FliP [K02419]
* GEM_0034: flagellar biosynthesis protein FliQ [K02420]
* GEM_0033: flagellar biosynthetic protein FliR [K02421]
* GEM_0177: flagellar biosynthesis protein FlhA [K02400]
* GEM_0176: flagellar biosynthetic protein FlhB [K02401]
* GEM_0416: flagellar basal body P-ring biosynthesis protein FlgA [K02386]
* GEM_0417: flagellar basal body rod protein FlgB [K02387]
* GEM_0418: flagellar basal body rod protein FlgC [K02388]
* GEM_0419: flagellar hook capping protein [K02389]
* GEM_0420: flagellar hook protein FlgE [K02390]
* GEM_0421: flagellar basal body rod protein FlgF [K02391]
* GEM_0422: flagellar basal body rod protein FlgG [K02392]
* GEM_0423: flagellar basal body L-ring protein [K02393]
* GEM_0424: flagellar basal body P-ring protein [K02394]
* GEM_0425: Flagellar protein FlgJ [K02395]
* GEM_0427: flagellar hook-associated protein FlgK [K02396]
* GEM_0428: flagellar hook-associated protein 3 [K02397]
* GEM_0148: flagellin [K02406]
* GEM_0147: Flagellar capping protein [K02407]
* GEM_0379: flagellar protein FliS [K02422]
* GEM_0146: hypothetical protein [K02423]
* GEM_0380: hypothetical protein [K02423]
* GEM_0159: flagellar motor component-like protein [K02556]
* GEM_5023: MotA/TolQ/ExbB proton channel [K02556]
* GEM_0160: OmpA/MotB domain protein [K02557]
* GEM_5022: OmpA/MotB domain protein [K02557]
* GEM_0415: putative anti-sigma-28 factor, FlgM [K02398]
* GEM_0414: FlgN family protein [K02399]
* GEM_0293: amino acid ABC transporter substrate-binding protein [K02424]
* GEM_1877: extracellular solute-binding protein [K02424]
* GEM_3050: extracellular solute-binding protein [K02424]
* GEM_3595: Cystine ABC transporter, periplasmic cystine-binding protein FliY [K02424]
* GEM_4769: extracellular solute-binding protein, family 3 [K02424]
* GEM_4484: RpoD family RNA polymerase sigma factor [K03086]
* GEM_4864: RNA polymerase sigma factor RpoD [K03086]
* GEM_0157: transcriptional activator FlhD [K02403]
* GEM_0158: flagellar transcriptional activator FlhC [K02402]
* GEM_0650: DNA-directed RNA polymerase specialized sigma subunit [K03092]
* GEM_0180: RNA polymerase, sigma 28 subunit, FliA/WhiG [K02405]
